Gut microbiome atlas model msp_0950c: Reactions with no subsystem (part 1 of 2)
Organism: Sanguibacteroides justesenii == Gabonibacter massiliensis (metagenomic species pangenome msp_0950c)
252 reactions.

- Phosphate + PPi -> H2O + Triphosphate in the cytosol. Triphosphate phosphohydrolase (EC 3.6.1.25, 3.6.1.1), no gene assigned.
- AMP + H+ + Triphosphate <-> ADP + PPi in the cytosol. adenylate kinase (Inorganic triphosphate) (EC 2.7.4.3), no gene assigned.
- AMP + UTP <-> ADP + UDP in the cytosol. Uridine triphosphate:AMP phosphotransferase (EC 2.7.4.10), no gene assigned.
- NH3 + S-Inosyl-L-homocysteine -> H2O + S-Adenosyl-homocysteine + H+ in the cytosol. S-Adenosyl-L-homocysteine aminohydrolase (EC 3.5.4.28), no gene assigned.
- S-Adenosyl-L-methionine + Arsenite <-> S-Adenosyl-homocysteine + 2 H+ + Methylarsonate in the cytosol. S-adenosyl-L-methionine:arsenite As-methyltransferase (EC 2.1.1.137), no gene assigned.
- D-glucose-6-phosphate <-> D-fructose-6-phosphate in the cytosol. D-Glucose-6-phosphate ketol-isomerase (EC 5.3.1.9), no gene assigned.
- PPi + D-fructose-6-phosphate -> Phosphate + H+ + D-fructose-1,6-bisphosphate in the cytosol. Pyrophosphate:D-fructose-6-phosphate 1-phosphotransferase (EC 2.7.1.90), no gene assigned.
- NAD + D-fructose-1,6-bisphosphate <-> NADH + H+ + 4-ketofructose 1,6-bisphosphate in the cytosol. fructose-bisphosphate oxidase, no gene assigned.
- 4-ketofructose 1,6-bisphosphate <-> Phosphate + 4,5-diketo-6-deoxyfructose 1-phosphate in the cytosol. 4-ketofructose 1,6-bisphosphate phosphatase, no gene assigned.
- NADH + H+ + 4,5-diketo-6-deoxyfructose 1-phosphate <-> NAD + 6-deoxy-5-ketofructose 1-phosphate in the cytosol. 6-deoxy-5-ketofructose 1-phosphate synthase, no gene assigned.
- NADH + H+ + 6-deoxy-5-ketofructose 1-phosphate <-> NAD + 6-deoxy-5-ketomannitol 1-phosphate in the cytosol. 6-deoxy-5-ketofructose 1-phosphate reductase, no gene assigned.
- L-Aspartate4-semialdehyde + 6-deoxy-5-ketomannitol 1-phosphate <-> Glyceraldehyde3-phosphate + 3,7-dideoxy-D-threo-hepto-2-amino-6-ulosonate in the cytosol. 6-deoxy-5-ketomannitol 1-phosphate:L-aspartate semialdehyde ligase, no gene assigned.
- H2O + NAD + 3,7-dideoxy-D-threo-hepto-2-amino-6-ulosonate <-> NADH + NH3 + H+ + 3,7-dideoxy-D-threo-hepto-2,6-diulosonate in the cytosol. 3,7-dideoxy-D-threo-hepto-2,6-diulosonate synthase, no gene assigned.
- 3,7-dideoxy-D-threo-hepto-2,6-diulosonate <-> 5-Dehydroquinate in the cytosol. 3-dehydroquinate synthase, no gene assigned.
- 5-Dehydroquinate -> H2O + 5-Dehydroshikimate in the cytosol. 3-dehydroquinate dehydratase, no gene assigned.
- NADPH + H+ + 5-Dehydroshikimate -> NADP + Shikimate in the cytosol. Shikimate:NADP+ 5-oxidoreductase (EC 1.1.1.25), no gene assigned.
- CTP + D-fructose-6-phosphate -> CDP + D-fructose-1,6-bisphosphate in the cytosol. CTP:D-fructose-6-phosphate 1-phosphotransferase (EC 2.7.1.11), no gene assigned.
- UTP + D-fructose-6-phosphate -> UDP + D-fructose-1,6-bisphosphate in the cytosol. UTP:D-fructose-6-phosphate 1-phosphotransferase (EC 2.7.1.11), no gene assigned.
- ITP + D-fructose-6-phosphate -> IDP + D-fructose-1,6-bisphosphate in the cytosol. ITP:D-fructose-6-phosphate 1-phosphotransferase (EC 2.7.1.11), no gene assigned.
- AMP + ITP <-> ADP + IDP in the cytosol. adentylate kinase (ITP) (EC 2.7.4.3), no gene assigned.
- D-mannose-6-phosphate <-> D-fructose-6-phosphate in the cytosol. D-Mannose-6-phosphate ketol-isomerase (EC 5.3.1.8), no gene assigned.
- H2O + D-Glucosamine1-phosphate <-> NH3 + D-fructose-6-phosphate in the cytosol. Glucosamine-6-phosphate deaminase, no gene assigned.
- H2O + Glycerophosphodiester -> Alcohol + Glycerol-3-phosphate in the cytosol. Glycerophosphodiester glycerophosphohydrolase (EC 3.1.4.46), no gene assigned.
- H2O + Glycerone-phosphate -> Phosphate + H+ + Glycerone in the cytosol. Glycerone phosphate phosphohydrolase (alkaline optimum) (EC 3.1.3.1), no gene assigned.
- 2 S + Dethiobiotin -> BIOT + H2S in the cytosol. Dethiobiotin:sulfur sulfurtransferase (EC 2.8.1.6), no gene assigned.
- ATP + H+ + BIOT + Apo-[acetyl-CoA carboxylase] -> PPi + AMP + Holo-[acetyl-CoA carboxylase] in the cytosol. Biotin:apo-[acetyl-CoA:carbondioxide ligase (ADP-forming)] ligase (EC 6.3.4.15), no gene assigned.
- 2 S-Adenosyl-L-methionine + 2 H2S + Protein N6-(octanoyl)lysine -> 2 L-Methionine + 2 5'-Deoxyadenosine + Protein N6-(lipoyl)lysine in the cytosol. protein N6-(octanoyl)lysine:sulfur sulfurtransferase (EC 2.8.1.8), no gene assigned.
- 54.613 H2O + 59.98 ATP + 0.001787 NAD + 4.5e-05 NADH + 0.000335 NADPH + 0.000112 NADP + 0.000168 CoA + 0.01128 NH3 + 0.000223 FAD + 0.000223 Pyridoxal phosphate + 0.000223 S-Adenosyl-L-methionine + 0.000279 Acetyl-CoA + 0.2557 L-Glutamate + 0.000223 Heme + 0.003008 Mn2+ + 0.5953 Glycine + 0.003008 Zn2+ + 0.4991 L-Alanine + 0.2091 GTP + 0.3334 L-Lysine + 0.2342 L-Aspartate + 0.000223 GSH + 0.00376 Sulfate + 0.2874 L-Arginine + 0.1298 CTP + 0.2557 L-Glutamine + 0.2097 L-Serine + 0.000223 TPP + 0.003008 Cu2+ + 0.1493 L-Methionine + 0.1401 UTP + 0.004512 Ca2+ + 0.05523 L-Tryptophan + 0.18 L-Phenylalanine + 0.134 L-Tyrosine + 3.1e-05 Malonyl-CoA + 9.8e-05 Succinyl-CoA + 0.08899 L-Cysteine + 0.000223 Tetrahydrofolate + 0.004512 Cl- + 0.4378 L-Leucine + 0.02481 dATP + 0.03327 Putrescine + 0.0921 L-Histidine + 0.000223 5-10-Methylenetetrahydrofolate + 0.2148 L-Proline + 0.2342 L-Asparagine + 0.003008 Co2+ + 0.4119 L-Valine + 0.2465 L-Threonine + 0.000223 10-Formyltetrahydrofolate + 0.000223 Chorismate + 0.000223 Riboflavin + 0.02561 dGTP + 0.007519 Mg + 0.006744 Spermidine + 0.2823 L-Isoleucine + 0.000223 5-Methyltetrahydrofolate + 0.02561 dCTP + 0.02481 TTP + 0.000223 Siroheme + 5.5e-05 Bactoprenyl diphosphate + 0.006767 Fe2+ + 0.006767 fe3 + 0.001345 two linked disacharide tripeptide murein units (uncrosslinked, middle of chain) + 0.000605 two disacharide linked murein units, tripeptide crosslinked tetrapeptide (A2pm->D-ala) (middle of chain) + 0.005381 two linked disacharide tetrapeptide murein units (uncrosslinked, middle of chain) + 0.005448 two disacharide linked murein units, tetrapeptide corsslinked tetrapeptide (A2pm->D-ala) (middle of chain) + 0.000673 three disacharide linked murein units (tetrapeptide crosslinked tetrapeptide (A2pm->D-ala) & tetrapeptide corsslinked tetrapeptide (A2pm->D-ala)) (middle of chain) -> 59.81 ADP + 58.8062 Phosphate + 0.7498 PPi + 59.81 H+ + Biomass in the cytosol. Biomass_Bacteria, no gene assigned.
- H2O + sn-glycero-3-Phospho-1-inositol -> Glycerol-3-phosphate + L-Inositol in the cytosol. sn-Glycero-3-phospho-1-inositol glycerophosphohydrolase (EC 3.1.4.44, 3.1.4.46), no gene assigned.
- H2O + S-Ribosylhomocysteine -> D-Ribose + Homocysteine in the cytosol. S-(5-deoxy-D-ribos-5-yl)-L-homocysteine homocysteine-lyase (EC 4.4.1.21), no gene assigned.
- CTP + Sedoheptulose7-phosphate -> CDP + Sedoheptulose 1,7-bisphosphate in the cytosol. CTP:Sedoheptulose 7-phosphate 1-phosphotransferase (EC 2.7.1.11), no gene assigned.
- UTP + Sedoheptulose7-phosphate -> UDP + Sedoheptulose 1,7-bisphosphate in the cytosol. UTP:Sedoheptulose 7-phosphate 1-phosphotransferase (EC 2.7.1.11), no gene assigned.
- ITP + Sedoheptulose7-phosphate -> IDP + Sedoheptulose 1,7-bisphosphate in the cytosol. ITP:Sedoheptulose 7-phosphate 1-phosphotransferase (EC 2.7.1.11), no gene assigned.
- NADPH + H+ + Cholestenone -> NADP + 5alpha-Cholestan-3-one in the cytosol. 5alpha-cholestan-3-one:NADP+ delta7-oxidoreductase (EC 1.3.1.22), no gene assigned.
- 3 O2 + 2 3-Hydroxyanthranilate -> 3 H2O2 + Cinnavalininate in the cytosol. Hydorogen-peroxide:hydrogen-peroxide oxidoreductase (EC 1.11.1.6), no gene assigned.
- H2O + D-O-Phosphoserine -> Phosphate + H+ + D-Serine in the cytosol. D-O-Phosphoserine phosphohydrolase (EC 3.1.3.3), no gene assigned.
- H2O + 3'-Ribonucleotide -> Phosphate + H+ + Ribonucleoside in the cytosol. 3'-Ribonucleotide phosphohydrolase (EC 3.1.3.6), no gene assigned.
- H2O + 2',3'-Cyclic nucleotide -> Nucleoside 3'-phosphate in the cytosol. Nucleoside-2',3'-cyclic-phosphate 3'-nucleotidohydrolase (EC 3.1.4.16), no gene assigned.
- Succinylbenzoyl-CoA -> CoA + 1-4-Dihydroxy-2-naphthoate in the cytosol. O-Succinylbenzoyl-CoA 1,4-dihydroxy-2-naphthoate-lyase (EC 4.1.3.36), no gene assigned.
- 3-Phospho-D-erythronate <-> H2O + Phosphoenol-4-deoxy-3-tetrulosonate in the cytosol. 3-Phospho-D-erythronate hydro-lyase (EC 4.2.1.11), no gene assigned.
- H2O + ATP + Selenomethionine <-> Phosphate + PPi + Se-Adenosylselenomethionine in the cytosol. ATP:L-methione S-adenosyltransferase (EC 2.5.1.6), no gene assigned.
- NADPH + H+ + GDP-4-oxo-L-rhamnose -> NADP + GDP-L-rhamnose in the cytosol. dTDP-6-deoxy-L-mannose:NADP+ 4-oxidoreductase (EC 1.1.1.133), no gene assigned.
- ATP + NH3 + Undecaprenyl-diphospho-N-acetylmuramoyl-(N-acetylglucosamine)-L-alanyl-D-glutamyl-L-lysyl-D-alanyl-D-alanine -> ADP + Phosphate + H+ + Undecaprenyl-diphospho-N-acetylmuramoyl-(N-acetylglucosamine)-L-alanyl-D-glutaminyl-L-lysyl-D-alanyl-D-alanine in the cytosol. Undecaprenyl-diphospho-N-acetylmuramoyl-(N-acetylglucosamine)- (EC 6.3.1.2), no gene assigned.
- ATP + NH3 + Undecaprenyl-diphospho-N-acetylmuramoyl--N-acetylglucosamine-L-ala-D-glu-meso-2-6-diaminopimeloyl-D-ala-D-ala -> ADP + Phosphate + H+ + Undecaprenyl-diphospho-N-acetylmuramoyl-(N-acetylglucosamine)-L-alanyl-D-glutaminyl-meso-2,6-diaminopimeloyl-D-alanyl-D-alanine in the cytosol. Undecaprenyl-diphospho-N-acetylmuramoyl-(N-acetylglucosamine)- (EC 6.3.1.2), no gene assigned.
- Undecaprenylphosphate + UDP-N-acetylmuramoyl-L-alanyl-D-glutamyl-L-lysyl-D-alanyl-D-alanine <-> UMP + N-acetylmuramoyl-L-alanyl-D-glutamyl-L-lysyl-D-alanyl-D-alanine-diphosphoundecaprenol in the cytosol. UDPMurAc(oyl-L-Ala-D-gamma-Glu-L-Lys-D-Ala-D-Ala):undecaprenyl- (EC 2.7.8.13), no gene assigned.
- NADPH + H+ + GDP-4-keto-6-L-deoxygalactose -> NADP + GDP-L-fucose in the cytosol. rxn04866 (EC 1.1.1.271), no gene assigned.
- H2O + 5'-Ribonucleotide -> Phosphate + H+ + Ribonucleoside in the cytosol. 5'-ribonucleotide phosphohydrolase (EC 3.1.3.5), no gene assigned.
- ATP + CoA + H+ + fa1 -> PPi + AMP + fa1coa in the cytosol. FACOAL140(ISO) (EC 6.2.1.3), no gene assigned.
- ATP + CoA + H+ + fa4 -> PPi + AMP + fa4coa in the cytosol. FACOAL150(anteiso) (EC 6.2.1.3), no gene assigned.
- ATP + CoA + H+ + fa3 -> PPi + AMP + fa3coa in the cytosol. FACOAL150(ISO) (EC 6.2.1.3), no gene assigned.
- ATP + CoA + H+ + fa6 -> PPi + AMP + fa6coa in the cytosol. FACOAL160(ISO) (EC 6.2.1.3), no gene assigned.
- ATP + CoA + H+ + fa12 -> PPi + AMP + fa12coa in the cytosol. FACOAL170(anteiso) (EC 6.2.1.3), no gene assigned.
- ATP + CoA + H+ + fa11 -> PPi + AMP + fa11coa in the cytosol. FACOAL170(ISO) (EC 6.2.1.3), no gene assigned.
- NADH + NH3 + 2-Oxo acid -> H2O + NAD + alpha-Amino acid in the cytosol. rxn05778 (EC 1.4.1.1, 1.4.1.2, 1.4.1.3, 1.4.1.4, 1.4.1.5, 1.4.1.7, 1.4.1.8, 1.4.1.9, 1.4.1.10, 1.4.1.12, 1.4.1.15, 1.4.1.19, 1.4.1.20), no gene assigned.
- NADPH + NH3 + 2-Oxo acid -> H2O + NADP + alpha-Amino acid in the cytosol. rxn05779 (EC 1.4.1.1, 1.4.1.2, 1.4.1.3, 1.4.1.4, 1.4.1.5, 1.4.1.7, 1.4.1.8, 1.4.1.9, 1.4.1.10, 1.4.1.12, 1.4.1.15, 1.4.1.19, 1.4.1.20), no gene assigned.
- H2O + Phosphate monoester -> Phosphate + Alcohol + H+ in the cytosol. Orthophosphoric-monoester phosphohydrolase (alkaline optimum) (EC 3.1.3.1, 3.1.3.2), no gene assigned.
- 2 S-Adenosyl-L-methionine + S + Dethiobiotin -> 2 L-Methionine + BIOT + 2 5'-Deoxyadenosine in the cytosol. Dethiobiotin:sulfur sulfurtransferase (EC 2.8.1.6), no gene assigned.
- Ornithine + 2-Oxo acid <-> H+ + L-Glutamate5-semialdehyde + L-Amino acid in the cytosol. L-Ornithine:2-oxo-acid aminotransferase (EC 2.6.1.13), no gene assigned.
- NADH + H+ + Q -> NAD + QH2 in the cytosol. NADH:ubiquinone oxidoreductase (EC 1.6.5.3), no gene assigned.
- ADP + H+ + Protein N-pros-phosphohistidine -> ATP + Protein histidine in the cytosol. ATP:protein-L-histidine N(pi)-phosphotransferase (EC 2.7.13.1), no gene assigned.
- 2 O2 + 2 3-Hydroxyanthranilate -> 2 H2O2 + 2 H+ + Cinnavalininate in the cytosol. Hydorogen-peroxide:hydrogen-peroxide oxidoreductase (EC 1.11.1.6), no gene assigned.
- S-Adenosyl-L-methionine + DNA adenine -> S-Adenosyl-homocysteine + H+ + DNA 6-methylaminopurine in the cytosol. rxn06285 (EC 2.1.1.72), no gene assigned.
- (R)-3-Hydroxyacyl-CoA <-> H2O + cis-2,3-Dehydroacyl-CoA in the cytosol. (3R)-3-Hydroxyacyl-CoA hydro-lyase (EC 4.2.1.17), no gene assigned.
- S-Adenosyl-L-methionine + Phospholipid olefinic fatty acid -> S-Adenosyl-homocysteine + H+ + Phospholipid cyclopropane fatty acid in the cytosol. S-Adenosyl-L-methionine:unsaturated-phospholipid methyltransferase (EC 2.1.1.79), no gene assigned.
- Base Q + tRNA guanine -> H+ + Guanine + tRNA queuine in the cytosol. tRNA-guanine:queuine tRNA-ribosyltransferase (EC 2.4.2.29), no gene assigned.
- NAD + Protein dithiol -> NADH + H+ + Protein disulfide in the cytosol. NADH:protein-disulfide oxidoreductase (EC 1.8.1.8), no gene assigned.
- NADP + Protein dithiol <-> NADPH + H+ + Protein disulfide in the cytosol. NADPH:protein-disulfide oxidoreductase (EC 1.8.1.8), no gene assigned.
- H2O + N-Substituted aminoacyl-tRNA -> H+ + tRNA + N-Substituted amino acid in the cytosol. Aminoacyl-tRNA aminoacylhydrolase (EC 3.1.1.29), no gene assigned.
- ATP + H2CO3 + Holo-[carboxylase] <-> ADP + Phosphate + H+ + Carboxybiotin-carboxyl-carrier protein in the cytosol. biotin-carboxyl-carrier-protein:carbon-dioxide ligase (ADP-forming) (EC 6.3.4.14), no gene assigned.
- H2O + Amide -> NH3 + Carboxylic acid in the cytosol. rxn07056 (EC 3.5.1.1, 3.5.1.2, 3.5.1.3, 3.5.1.4, 3.5.1.5, 3.5.1.6, 3.5.1.12, 3.5.1.19, 3.5.1.20, 3.5.1.29, 3.5.1.30, 3.5.1.35, 3.5.1.38, 3.5.1.42, 3.5.1.43, 3.5.1.44), no gene assigned.
- 2 GTP <-> 2 PPi + cdiGMP in the cytosol. rxn07846 (EC 4.6.1.-), no gene assigned.
- NADPH + H+ + 3-oxo-cis-dodec-5-enoyl-[acyl-carrier protein] -> NADP + (R)-3-hydroxy-cis-dodec-5-enoyl-[acyl-carrier protein] in the cytosol. 3-oxoacyl-[acyl-carrier-protein] reductase (n-C12:1) (EC 1.1.1.100), no gene assigned.
- NADPH + H+ + 3-oxo-cis-myristol-7-eoyl-[acyl-carrier protein] -> NADP + (R)-3-hydroxy-cis-myristol-7-eoyl-[acyl-carrier protein] in the cytosol. 3-oxoacyl-[acyl-carrier-protein] reductase (n-C14:1) (EC 1.1.1.100), no gene assigned.
- NADPH + H+ + 3-oxo-cis-palm-9-eoyl-[acyl-carrier protein] -> NADP + (R)-3-hydroxy-cis-palm-9-eoyl-[acyl-carrier protein] in the cytosol. 3-oxoacyl-[acyl-carrier-protein] reductase (n-C16:1) (EC 1.1.1.100), no gene assigned.
- NADPH + H+ + 3-Oxooctadecanoyl-[acyl-carrier protein] -> NADP + R-3-Hydroxyoctadecanoyl-acyl-carrierprotein- in the cytosol. 3-oxoacyl-[acyl-carrier-protein] reductase (n-C18:0) (EC 1.1.1.100), no gene assigned.
- NADPH + H+ + 3-oxo-cis-vacc-11-enoyl-[acyl-carrier protein] -> NADP + (R)-3-hydroxy-cis-vacc-11-enoyl-[acyl-carrier protein] in the cytosol. 3-oxoacyl-[acyl-carrier-protein] reductase (n-C18:1) (EC 1.1.1.100), no gene assigned.
- NADPH + H+ + Acetoacetyl-ACP -> NADP + (R)-3-Hydroxyacyl-[acyl-carrier protein] in the cytosol. 3-oxoacyl-[acyl-carrier-protein] reductase (n-C4:0) (EC 1.1.1.100), no gene assigned.
- Maltose + Maltohexaose <-> D-Glucose + Maltoheptaose in the cytosol. Amylomaltase (maltohexaose) (EC 2.4.1.25), no gene assigned.
- Acetyl-CoA + D-Glucose -> CoA + 6-Acetyl-D-glucose in the cytosol. D-glucose O-acetyltransferase (EC 2.3.1.79), no gene assigned.
- H2O + NAD + AIR -> NADH + 2 Formate + 4 H+ + 4-Amino-5-phosphomethyl-2-methylpyrimidine in the cytosol. 4-amino-2-methyl-5-phosphomethylpyrimidine synthetase, no gene assigned.
- H2O + L-Prolinylglycine <-> Glycine + L-Proline in the cytosol. aminopeptidase (pro-gly) (EC 3.4.11.2), no gene assigned.
- Glycine + Succinyl-CoA <-> CoA + 2-Amino-3-oxoadipate in the cytosol. Succinyl-CoA:glycine C-succinyl-transferase(decarboxylating) (EC 2.3.1.37), no gene assigned.
- H+ + 2-Amino-3-oxoadipate -> CO2 + 5-Aminolevulinate in the cytosol. Succinyl-CoA:glycine C-succinyl-transferase(decarboxylating) (EC 2.3.1.37), no gene assigned.
- Glycine + H+ + Lipoamide <-> CO2 + S-aminomethyldihydrolipoamide in the cytosol. glycine-cleavage complex (lipoamide), mitochondrial (EC 1.4.4.2), no gene assigned.
- Tetrahydrofolate + S-aminomethyldihydrolipoamide <-> NH3 + 5-10-Methylenetetrahydrofolate + Dihydrolipoamide in the cytosol. glycine-cleavage system (lipoamide) irreversible, mitochondrial (EC 2.1.2.10), no gene assigned.
- 5-10-Methylenetetrahydrofolate + dUMP + FMNH2 <-> FMN + Tetrahydrofolate + dTMP in the cytosol. TMDSf (EC 2.1.1.45), no gene assigned.
- CoA + Pyruvate + FMN + H+ -> CO2 + Acetyl-CoA + FMNH2 in the cytosol. PDH2 (EC 1.2.7.1), no gene assigned.
- Acetyl-CoA + Maltose -> CoA + Acetyl-maltose in the cytosol. Acetyl-CoA:maltose O-acetyltransferase (EC 2.3.1.79), no gene assigned.
- Acetyl-CoA + beta-D-Galactoside -> CoA + 6-Acetyl-beta-D-galactoside in the cytosol. Acyl-CoA:beta-D-galactoside 6-acetyltransferase (EC 2.3.1.18), no gene assigned.
- Acetyl-CoA + Spermidine -> CoA + H+ + N8-Acetylspermidine in the cytosol. Spermidine acetyltransferase (N8) (EC 2.3.1.57), no gene assigned.
- 2 Acetyl-CoA + Spermine -> 2 CoA + 2 H+ + N1,N12-Diacetylspermine in the cytosol. Spermidine acetyltransferase (spermine) (EC 2.3.1.57), no gene assigned.
- H2O + 4-Coumaroyl-CoA <-> Acetyl-CoA + p-Hydroxybenzaldehyde in the cytosol. Enoyl-CoA hydratase/aldolase, no gene assigned.
- H2O + NAD + CoA + 4-Coumaroyl-CoA <-> NADH + Acetyl-CoA + H+ + 4-hydroxybenoyl-CoA in the cytosol. 4-hydroxybenzoyl-CoA formation, no gene assigned.
- H2O + 4-hydroxybenoyl-CoA <-> CoA + H+ + 4-Hydroxybenzoate in the cytosol. 4-hydroxybenzoate formation, no gene assigned.
- NAD + 4-Hydroxy-benzylalcohol <-> NADH + H+ + p-Hydroxybenzaldehyde in the cytosol. 4-hydroxy-benzyl-alcohol dehydrogenase, no gene assigned.
- NAD + Dihydrolipoamide <-> NADH + H+ + Lipoamide in the cytosol. Dihydrolipoamide:NAD+ oxidoreductase (EC 1.8.1.4), no gene assigned.
- S-Adenosyl-L-methionine + S + Dethiobiotin -> L-Methionine + H+ + BIOT + 5'-Deoxyadenosine in the cytosol. Biotin synthase (EC 2.8.1.6), no gene assigned.
- 2 S-Adenosyl-L-methionine + Phosphatidylglycerol dihexadec-9-enoyl -> 2 S-Adenosyl-homocysteine + 2 H+ + cyclopropane phosphatidylglycerol dihexadec-9,10-cyclo-anoyl in the cytosol. cyclopropane fatty acid synthase (Phosphatidylglycerol, n-C16:0) (EC 2.1.1.79), no gene assigned.
- 2 S-Adenosyl-L-methionine + Phosphatidylglycerol dioctadec-11-enoyl -> 2 S-Adenosyl-homocysteine + 2 H+ + cyclopropane phosphatidylglycerol dioctadec-11,12-cyclo-anoyl in the cytosol. cyclopropane fatty acid synthase (Phosphatidylglycerol, n-C18:0) (EC 2.1.1.79), no gene assigned.
- ATP + 1,2-Diacyl-sn-glycerol didodecanoyl -> ADP + 1,2-didodecanoyl-sn-glycerol 3-phosphate in the cytosol. diacylglycerol kinase (n-C12:0) (EC 2.7.1.107), no gene assigned.
- ATP + 1,2-Diacyl-sn-glycerol ditetradecanoyl -> ADP + 1,2-ditetradecanoyl-sn-glycerol 3-phosphate in the cytosol. diacylglycerol kinase (n-C14:0) (EC 2.7.1.107), no gene assigned.
- ATP + 1,2-Diacyl-sn-glycerol ditetradec-7-enoyl -> ADP + 1,2-ditetradec-7-enoyl-sn-glycerol 3-phosphate in the cytosol. diacylglycerol kinase (n-C14:1) (EC 2.7.1.107), no gene assigned.
- ATP + 1,2-Diacyl-sn-glycerol dihexadecanoyl -> ADP + 1,2-dihexadecanoyl-sn-glycerol 3-phosphate in the cytosol. diacylglycerol kinase (n-C16:0) (EC 2.7.1.107), no gene assigned.
- ATP + 1,2-Diacyl-sn-glycerol dihexadec-9-enoyl -> ADP + 1,2-dihexadec-9-enoyl-sn-glycerol 3-phosphate in the cytosol. diacylglycerol kinase (n-C16:1) (EC 2.7.1.107), no gene assigned.
- ATP + 1,2-Diacyl-sn-glycerol dioctadecanoyl -> ADP + 1,2-dioctadecanoyl-sn-glycerol 3-phosphate in the cytosol. diacylglycerol kinase (n-C18:0) (EC 2.7.1.107), no gene assigned.
- ATP + 1,2-Diacyl-sn-glycerol dioctadec-11-enoyl -> ADP + 1,2-dioctadec-11-enoyl-sn-glycerol 3-phosphate in the cytosol. diacylglycerol kinase (n-C18:1) (EC 2.7.1.107), no gene assigned.
- H2O + (2E)-Octadecenoyl-CoA -> (S)-3-Hydroxyoctadecanoyl-CoA in the cytosol. 3-hydroxyacyl-CoA dehydratase (3-hydroxyoctadecanoyl-CoA) (EC 4.2.1.17), no gene assigned.
- ATP + CoA + H+ + Decanoate -> PPi + AMP + Decanoyl-CoA in the cytosol. fatty-acid-CoA ligase (decanoate transport via vectoral Co-A coupling) (EC 6.2.1.3), no gene assigned.
- ATP + CoA + H+ + ddca -> PPi + AMP + Lauroyl-CoA in the cytosol. fatty-acid-CoA ligase (dodecanoate transport via vectoral Co-A coupling) (EC 6.2.1.3), no gene assigned.
- ATP + CoA + H+ + tetradecenoate -> PPi + AMP + Tetradecenoyl-CoA in the cytosol. fatty-acid-CoA ligase (tetradecenoate transport via vectoral Co-A coupling) (EC 6.2.1.3), no gene assigned.
- ATP + CoA + H+ + hexadecenoate -> PPi + AMP + Hexadecenoyl-CoA in the cytosol. fatty-acid-CoA ligase (hexadecenoate transport via vectoral Co-A coupling) (EC 6.2.1.3), no gene assigned.
- ATP + CoA + H+ + ocdca -> PPi + AMP + strcoa in the cytosol. fatty-acid-CoA ligase (octadecanoate transport via vectoral Co-A coupling) (EC 6.2.1.3), no gene assigned.
- ATP + CoA + H+ + octadecenoate -> PPi + AMP + Octadecenoyl-CoA in the cytosol. fatty-acid-CoA ligase (octadecenoate transport via vectoral Co-A coupling) (EC 6.2.1.3), no gene assigned.
- ATP + CoA + H+ + Hexanoate -> PPi + AMP + Hexanoyl-CoA in the cytosol. fatty-acid-CoA ligase (hexanoate transport via vectoral Co-A coupling) (EC 6.2.1.3), no gene assigned.
- ATP + CoA + H+ + octanoate -> PPi + AMP + Octanoyl-CoA in the cytosol. fatty-acid-CoA ligase (octanoate transport via vectoral Co-A coupling) (EC 6.2.1.3), no gene assigned.
- H2O + Glycerophosphoserine -> L-Serine + Glycerol-3-phosphate in the cytosol. Glycerophosphodiester phosphodiesterase (Glycerophosphoserine) (EC 3.1.4.46), no gene assigned.
- L-Serine + CDP-1,2-didodecanoylglycerol -> CMP + H+ + phosphatidylserine didodecanoyl in the cytosol. Phosphatidylserine syntase (n-C12:0) (EC 2.7.8.8), no gene assigned.
- 2 H+ + phosphatidylserine didodecanoyl <-> CO2 + phosphatidylethanolamine didodecanoyl in the cytosol. Phosphatidylserine decarboxylase (n-C12:0) (EC 4.1.1.65), no gene assigned.
- L-Serine + CDP-1,2-ditetradecanoylglycerol -> CMP + H+ + phosphatidylserine ditetradecanoyl in the cytosol. Phosphatidylserine syntase (n-C14:0) (EC 2.7.8.8), no gene assigned.
- 2 H+ + phosphatidylserine ditetradecanoyl <-> CO2 + phosphatidylethanolamine ditetradecanoyl in the cytosol. Phosphatidylserine decarboxylase (n-C14:0) (EC 4.1.1.65), no gene assigned.
- L-Serine + CDP-1,2-ditetradec-7-enoylglycerol -> CMP + H+ + phosphatidylserine ditetradec-7-enoyl in the cytosol. Phosphatidylserine syntase (n-C14:1) (EC 2.7.8.8), no gene assigned.
- 2 H+ + phosphatidylserine ditetradec-7-enoyl <-> CO2 + phosphatidylethanolamine ditetradec-7-enoyl in the cytosol. Phosphatidylserine decarboxylase (n-C14:1) (EC 4.1.1.65), no gene assigned.
- L-Serine + CDP-1,2-dihexadecanoylglycerol -> CMP + H+ + phosphatidylserine dihexadecanoyl in the cytosol. Phosphatidylserine syntase (n-C16:0) (EC 2.7.8.8), no gene assigned.
- 2 H+ + phosphatidylserine dihexadecanoyl <-> CO2 + phosphatidylethanolamine dihexadecanoyl in the cytosol. Phosphatidylserine decarboxylase (n-C16:0) (EC 4.1.1.65), no gene assigned.
- L-Serine + CDP-1,2-dihexadec-9-enoylglycerol -> CMP + H+ + phosphatidylserine dihexadec-9-enoyl in the cytosol. Phosphatidylserine syntase (n-C16:1) (EC 2.7.8.8), no gene assigned.